Cardiolipin Biosynthesis CL(i-15:0/18:2(9Z,11Z)/i-21:0/i-24:0) (SMP0703258)

Organism: Rattus norvegicus
Category: Metabolite Pathway / Metabolic
Propagated by homology from SMP0242466

Summary
Cardiolipin (CL) is an important component of the inner mitochondrial membrane where it constitutes about 20% of the total lipid composition. It is essential for the optimal function of numerous enzymes that are involved in mitochondrial energy metabolism (Wikipedia). Cardiolipin biosynthesis occurs mainly in the mitochondria, but there also exists an alternative synthesis route for CDP-diacylglycerol that takes place in the endoplasmic reticulum. This second route may supplement this pathway. All membrane-localized enzymes are coloured dark green in the image. First, dihydroxyacetone phosphate (or glycerone phosphate) from glycolysis is used by the cytosolic enzyme glycerol-3-phosphate dehydrogenase [NAD(+)] to synthesize sn-glycerol 3-phosphate. Second, the mitochondrial outer membrane enzyme glycerol-3-phosphate acyltransferase esterifies an acyl-group to the sn-1 position of sn-glycerol 3-phosphate to form 1-acyl-sn-glycerol 3-phosphate (lysophosphatidic acid or LPA). Third, the enzyme 1-acyl-sn-glycerol-3-phosphate acyltransferase converts LPA into phosphatidic acid (PA or 1,2-diacyl-sn-glycerol 3-phosphate) by esterifying an acyl-group to the sn-2 position of the glycerol backbone. PA is then transferred to the inner mitochondrial membrane to continue cardiolipin synthesis. Fourth, magnesium-dependent phosphatidate cytidylyltransferase catalyzes the conversion of PA into CDP-diacylglycerol. Fifth, CDP-diacylglycerol--glycerol-3-phosphate 3-phosphatidyltransferase synthesizes phosphatidylglycerophosphate (PGP). Sixth, phosphatidylglycerophosphatase and protein-tyrosine phosphatase dephosphorylates PGP to form phosphatidylglycerol (PG). Last, cardiolipin synthase catalyzes the synthesis of cardiolipin by transferring a phosphatidyl group from a second CDP-diacylglycerol to PG. It requires a divalent metal cation cofactor.

References
PMID 15057822, PMID 22673903, PMID 15489334, PMID 15632090